L-tryptophan degradation V (side chain pathway) in an organism or community that the file does not name
Subsystem of SRR22360831_bin.3 (ParkinsonLab/Chicken_microbiome), a genome-scale metabolic model of an organism or community that the file does not name. It holds 29 reactions and 2 genes.
The model file names no subsystems; reactions are grouped by the subsystem or pathway that their identifiers have in BiGG, VMH, KEGG or MetaCyc, so a group may be only a fragment of its pathway.

reaction | equation | compartment | EC | gene rule | PMID
Acetaldehyde:NAD+ oxidoreductase | H2O + NAD + Acetaldehyde => 2 H+ + NADH + Acetate | cytosol | 1.2.1.3, 1.1.1.70 | k141_103231_2168_744 or k141_8208_1783_623 | -
Acetaldehyde:NADP+ oxidoreductase | H2O + NADP + Acetaldehyde => 2 H+ + NADPH + Acetate | cytosol | 1.2.1.5 | - | -
3-aminopropanal:NAD+ oxidoreductase | 2 H+ + NADH + beta-Alanine <=> H2O + NAD + 3-Aminopropanal | cytosol | 1.2.1.3, 1.1.1.70 | k141_103231_2168_744 or k141_8208_1783_623 | -
Phenylacetaldehyde:NAD+ oxidoreductase | H2O + NAD + alpha-Tolualdehyde <=> H+ + NADH + PACT | cytosol | 1.2.1.5 | k141_103231_2168_744 | -
Aldehyde:NADP+ oxidoreductase | H2O + NADP + alpha-Tolualdehyde <=> H+ + NADPH + PACT | cytosol | 1.2.1.5 | k141_103231_2168_744 | -
4-Hydroxyphenylacetaldehyde:NAD+ oxidoreductase | H2O + NAD + 4-Hydroxyphenylacetaldehyde <=> 2 H+ + NADH + 4-Hydroxyphenylacetate | cytosol | 1.2.1.5 | k141_103231_2168_744 | -
4-Hydroxyphenylacetaldehyde:NADP+ oxidoreductase | H2O + NADP + 4-Hydroxyphenylacetaldehyde <=> 2 H+ + NADPH + 4-Hydroxyphenylacetate | cytosol | 1.2.1.5 | k141_103231_2168_744 | -
3,4-Dihydroxyphenylacetaldehyde:NAD+ oxidoreductase | H2O + NAD + Protocatechuatealdehyde <=> 2 H+ + NADH + Homoprotocatechuate | cytosol | 1.2.1.3, 1.1.1.70 | k141_103231_2168_744 or k141_8208_1783_623 | -
3,4-Dihydroxyphenylacetaldehyde:NADP+ oxidoreductase | H2O + NADP + Protocatechuatealdehyde <=> 2 H+ + NADPH + Homoprotocatechuate | cytosol | 1.2.1.5 | k141_103231_2168_744 | -
3,4-Dihydroxymandelaldehyde:NAD+ oxidoreductase | H2O + NAD + 3,4-Dihydroxymandelaldehyde <=> 2 H+ + NADH + Dihydroxymandelic acid | cytosol | 1.2.1.3, 1.1.1.70 | k141_103231_2168_744 or k141_8208_1783_623 | -
3,4-Dihydroxymandelaldehyde:NADP+ oxidoreductase | H2O + NADP + 3,4-Dihydroxymandelaldehyde <=> 2 H+ + NADPH + Dihydroxymandelic acid | cytosol | 1.2.1.5 | k141_103231_2168_744 | -
3-Methoxy-4-hydroxyphenylacetaldehyde:NAD+ oxidoreductase | H2O + NAD + 3-Methoxy-4-hydroxyphenylacetaldehyde <=> 2 H+ + NADH + Homovanillate | cytosol | 1.2.1.5 | k141_103231_2168_744 | -
3-Methoxy-4-hydroxyphenylacetaldehyde:NADP+ oxidoreductase | H2O + NADP + 3-Methoxy-4-hydroxyphenylacetaldehyde <=> 2 H+ + NADPH + Homovanillate | cytosol | 1.2.1.5 | k141_103231_2168_744 | -
3-Methoxy-4-hydroxyphenylglycolaldehyde:NAD+ oxidoreductase | H2O + NAD + 3-Methoxy-4-hydroxyphenylglycolaldehyde <=> 2 H+ + NADH + Vanillylmandelic acid | cytosol | 1.2.1.3, 1.1.1.70 | k141_103231_2168_744 or k141_8208_1783_623 | -
3-Methoxy-4-hydroxyphenylglycolaldehyde:NADP+ oxidoreductase | H2O + NADP + 3-Methoxy-4-hydroxyphenylglycolaldehyde <=> 2 H+ + NADPH + Vanillylmandelic acid | cytosol | 1.2.1.5 | k141_103231_2168_744 | -
3-Methylimidazole acetaldehyde:NAD+ oxidoreductase | H2O + NAD + Methylimidazoleacetaldehyde <=> 2 H+ + NADH + Methylimidazoleacetate | cytosol | 1.2.1.5 | k141_103231_2168_744 | -
Chloral:NAD(P)+ oxidoreductase | NAD + Chloral hydrate => 2 H+ + NADH + Trichloroacetate | cytosol | 1.2.1.5 | k141_103231_2168_744 | -
aldehyde dehydrogenase [NAD(P)+] | H2O + NAD + Butanal => 2 H+ + NADH + Butyrate | cytosol | 1.2.1.5 | k141_103231_2168_744 | -
aldehyde dehydrogenase (indole-3-acetaldehyde, NADP), mitochondrial | H2O + NADP + Indoleacetaldehyde <=> 2 H+ + NADPH + Indoleacetate | cytosol | 1.2.1.5 | k141_103231_2168_744 | -
aldehyde dehydrogenase [NAD(P)+] | H2O + NAD + Decanal <=> 2 H+ + NADH + Decanoate | cytosol | 1.2.1.5 | k141_103231_2168_744 | -
aldehyde dehydrogenase [NAD(P)+] | H2O + NAD + Dodecanal <=> 2 H+ + NADH + ddca | cytosol | 1.2.1.5 | k141_103231_2168_744 | -
aldehyde dehydrogenase [NAD(P)+] | H2O + NAD + tetradecanal <=> 2 H+ + NADH + Myristic acid | cytosol | 1.2.1.5 | k141_103231_2168_744 | -
aldehyde dehydrogenase [NAD(P)+] | H2O + NAD + pentanal <=> 2 H+ + NADH + Valerate | cytosol | 1.2.1.5 | k141_103231_2168_744 | -
aldehyde dehydrogenase [NAD(P)+] | H2O + NAD + hexanal <=> 2 H+ + NADH + Hexanoate | cytosol | 1.2.1.5 | k141_103231_2168_744 | -
aldehyde dehydrogenase [NAD(P)+] | H2O + NAD + Heptanal <=> 2 H+ + NADH + HPA | cytosol | 1.2.1.5 | k141_103231_2168_744 | -
aldehyde dehydrogenase [NAD(P)+] | H2O + NAD + nonanal <=> 2 H+ + NADH + Nonanoate | cytosol | 1.2.1.5 | k141_103231_2168_744 | -
carboxyphosphamide:NAD+ oxidoreductase | H2O + NAD + Aldophosphamide <=> 2 H+ + NADH + Carboxyphosphamide | cytosol | 1.2.1.5 | k141_103231_2168_744 | -
carboxyphosphamide:NADP+ oxidoreductase | H2O + NADP + Aldophosphamide <=> 2 H+ + NADPH + Carboxyphosphamide | cytosol | 1.2.1.5 | k141_103231_2168_744 | -
3-carbamoyl-2-phenylpropionaldehyde:NAD+ oxidoreductase | H2O + NAD + 3-Carbamoyl-2-phenylpropionaldehyde <=> 2 H+ + NADH + 3-Carbamoyl-2-phenylpropionic acid | cytosol | 1.2.1.5 | k141_103231_2168_744 | -